One subsystem of blankName (saracardoso/Metabolic_Models), a genome-scale metabolic model of Homo sapiens: 11 reactions and 8 genes.

1. MAR04064, EC 3.1.3.74
   H2O + pyridoxal-phosphate => Pi + pyridoxal  (cytosol)
   Genes: SH3BP1 or ENSG00000100101 or PHOSPHO2 or KLHL23 or PDXP
   Evidence: PMID 1322411, 14522954 Closed in the default model.

2. MAR04065, EC 2.7.1.35
   ATP + pyridoxal => ADP + H+ + pyridoxal-phosphate  (cytosol)
   Genes: PDXK
   Evidence: PMID 6088736 Closed in the default model.

3. MAR04071, EC 1.1.3.12, 1.4.3.5
   H2O2 + pyridoxal <=> O2 + pyridoxine  (cytosol)
   Genes: PNPO
   Evidence: PMID 6088736, 9601034

4. MAR04066, EC 2.7.1.35
   ATP + pyridoxine => ADP + H+ + pyridoxine-phosphate  (cytosol)
   Genes: PDXK
   Evidence: PMID 6088736 Closed in the default model.

5. MAR04067, EC 1.4.3.5
   O2 + pyridoxine-phosphate => H2O2 + pyridoxal-phosphate  (cytosol)
   Genes: PNPO
   Evidence: PMID 6088736, 9601034 Closed in the default model.

6. MAR08725, EC 3.1.3.74
   H2O + pyridoxine-phosphate => Pi + pyridoxine  (cytosol)
   Genes: PHOSPHO2 or PDXP

7. MAR08102, EC 1.2.3.1
   H2O + O2 + pyridoxal => 4-pyridoxate + H2O2  (cytosol)
   Genes: AOX1

8. MAR04068, EC 2.7.1.35
   ATP + pyridoxamine => ADP + H+ + pyridoxamine-phosphate  (cytosol)
   Genes: PDXK
   Evidence: PMID 6088736 Closed in the default model.

9. MAR04069, EC 1.4.3.5
   H2O + O2 + pyridoxamine-phosphate => H+ + H2O2 + NH3 + pyridoxal-phosphate  (cytosol)
   Genes: PNPO
   Evidence: PMID 6088736, 9601034 Closed in the default model.

10. MAR08724, EC 3.1.3.74
   H2O + pyridoxamine-phosphate => Pi + pyridoxamine  (cytosol)
   Genes: PHOSPHO2 or PDXP Closed in the default model.

11. MAR04070, EC 1.4.3.5
   H2O + O2 + pyridoxamine => H+ + H2O2 + NH3 + pyridoxal  (cytosol)
   Genes: PNPO
   Evidence: PMID 6088736, 9601034

Subsystem: Vitamin B6 metabolism